KBase model GCF_001021065.1: Amino sugar and nucleotide sugar metabolism
Organism: Corynebacterium uterequi
12 reactions and 11 genes.
The model file names no subsystems; reactions are grouped by the subsystem or pathway that their identifiers have in BiGG, VMH, KEGG or MetaCyc, so a group may be only a fragment of its pathway.

reaction | equation | compartment | EC | gene rule | PMID
rxn01484_c0: N-Acetyl-D-glucosamine-6-phosphate amidohydrolase | H2O + N-Acetyl-D-glucosamine 6-phosphate <-> Acetate + D-Glucosamine phosphate | cytosol | 3.5.1.25 | CUTER_RS09215 | -
rxn00552_c0: D-glucosamine-6-phosphate aminohydrolase (ketol isomerizing) | H2O + D-Glucosamine phosphate -> NH3 + D-fructose-6-phosphate | cytosol | 3.5.99.6 | CUTER_RS03615 | -
rxn01485_c0: D-Glucosamine 1-phosphate 1,6-phosphomutase | D-Glucosamine1-phosphate <-> D-Glucosamine phosphate | cytosol | 5.4.2.10 | CUTER_RS01985 | -
rxn01951_c0: ATP:N-acyl-D-mannosamine 6-phosphotransferase | ATP + N-Acetyl-D-mannosamine <-> ADP + H+ + N-Acetylmannosamine 6-phosphate | cytosol | 2.7.1.60 | CUTER_RS09220 | -
rxn01506_c0: N-Acetyl-D-glucosamine 6-phosphate 2-epimerase | N-Acetyl-D-glucosamine 6-phosphate <-> N-Acetylmannosamine 6-phosphate | cytosol | 5.1.3.9 | CUTER_RS09225 | -
rxn04027_c0: UDP-6-sulfo-6-deoxyglucose sulfohydrolase | UDP-glucose + Sulfite <-> H2O + UDP-6-sulfoquinovose | cytosol | 3.13.1.1 | CUTER_RS03550 | -
rxn02285_c0: UDP-N-acetylmuramate:NADP+ oxidoreductase | NADP + UDP-MurNAc <-> NADPH + H+ + UDP-N-acetylglucosamine enolpyruvate | cytosol | 1.1.1.158, 1.3.1.98 | CUTER_RS01130 | -
rxn00461_c0: Phosphoenolpyruvate:UDP-N-acetyl-D-glucosamine 1-carboxyvinyl-transferase | UDP-N-acetylglucosamine + Phosphoenolpyruvate <-> Phosphate + UDP-N-acetylglucosamine enolpyruvate | cytosol | 2.5.1.7 | CUTER_RS08935 | -
rxn00016_c0: chitobiose N-acetylglucosaminohydrolase | H2O + Chitobiose -> 2 N-Acetyl-D-glucosamine | cytosol | 3.2.1.52 | CUTER_RS09965 | -
rxn03638_c0: Acetyl-CoA:D-glucosamine-1-phosphate N-acetyltransferase | Acetyl-CoA + D-Glucosamine1-phosphate -> CoA + H+ + N-Acetyl-D-glucosamine1-phosphate | cytosol | 2.3.1.157 | CUTER_RS03650 | -
rxn00293_c0: UTP:N-acetyl-alpha-D-glucosamine-1-phosphate uridylyltransferase | UTP + N-Acetyl-D-glucosamine1-phosphate <-> PPi + UDP-N-acetylglucosamine | cytosol | 2.7.7.23 | CUTER_RS03650 | -
rxn00295_c0: UDP-N-acetyl-D-glucosamine 4-epimerase | UDP-N-acetylglucosamine <-> UDP-N-acetyl-D-galactosamine | cytosol | 5.1.3.2, 5.1.3.7 | CUTER_RS06325 | -

Genes: CUTER_RS06325, CUTER_RS09215, CUTER_RS09220, CUTER_RS03615, CUTER_RS09225, CUTER_RS03550, CUTER_RS01130, CUTER_RS08935, CUTER_RS09965, CUTER_RS03650, CUTER_RS01985